Alanine, aspartate and glutamate metabolism in an organism or community that the file does not name
Subsystem of 1496.6005.PATRIC.KEGGprot.bhi (csbl/cdifficile_diet_interactions), a genome-scale metabolic model of an organism or community that the file does not name. It holds 20 reactions and 39 genes.
The model file names no subsystems; reactions are grouped by the subsystem or pathway that their identifiers have in BiGG, VMH, KEGG or MetaCyc, so a group may be only a fragment of its pathway.
Identifiers like cdc:CD196_2579 are KEGG genes, often of other species, which seem to stand in for this genome's matching genes.

reaction | equation | compartment | EC | gene rule | PMID
rxn24177_c: 2-Oxosuccinamate amidohydrolase | 2-Oxosuccinamate + H2O ⇌ Oxaloacetate + NH3 | cytosol | 3.5.1.-, 3.5.1.3 | cdc:CD196_2579 or cdc:CD196_0444 | -
rxn31885_c: 2-Oxoglutaramate amidohydrolase | 2-Oxoglutaramate + H2O ⇌ NH3 + 2-Oxoglutarate | cytosol | 3.5.1.-, 3.5.1.111, 3.5.1.3 | cdc:CD196_2579 or cdc:CD196_0444 | -
rxn27889_c: GOGAT | NADP + 2 L-Glutamate ⇌ NADPH + 2-Oxoglutarate + L-Glutamine + H+ | cytosol | 1.4.1.13 | phx:KGNDJEFE_01414 or fva:FV113G1_09890 or rev:HUE57_11660 or cdc:CD196_1409 | -
rxn27887_c: Glutamate Dehydrogenase 2 | H2O + NADP + L-Glutamate ⇌ NADPH + NH3 + 2-Oxoglutarate + H+ | cytosol | 1.4.1.3, 1.4.1.4 | phx:KGNDJEFE_01414 or mbj:KQ51_01037 or fva:FV113G1_09890 or rev:HUE57_11660 or cdc:CD196_1409 | -
rxn27867_c: Gaba Transaminase | 2-Oxoglutarate + GABA ⇌ L-Glutamate + 4-Oxobutanoate | cytosol | 2.6.1.19 | cdf:CD630_21580 | -
rxn19836_c: Glutamate-Ammonia Ligase | ATP + NH3 + L-Glutamate → ADP + Phosphate + L-Glutamine + H+ | cytosol | 6.3.1.2 | cdf:CD630_13430 | -
rxn30680_c: GLUN | H2O + L-Glutamine → NH3 + L-Glutamate | cytosol | 3.5.1.2, 3.5.1.38, 6.3.5.4 | haxi:HAALTHF_04080n or cdc:CD196_3382 or cdf:CD630_35890 or cdf:CD630_05580 or hht:F506_08165 or ctc:CTC_01706 or cdf:CD630_35880 or cdc:CD196_3383 | -
rxn32371_c: Glucosamine--Fructose-6-Phosphate Aminotransferase (Isomerizing) | L-Glutamine + D-fructose-6-phosphate ⇌ L-Glutamate + D-Glucosamine phosphate | cytosol | 2.6.1.16 | cdc:CD196_0132 or lsp:Bsph_1258 or tsi:TSIB_0417 | -
rxn19827_c: L-Glutamate:NAD+ oxidoreductase (deaminating) | H2O + NAD + L-Glutamate ⇌ NADH + NH3 + 2-Oxoglutarate + H+ | cytosol | 1.4.1.2, 1.4.1.3, 1.4.1.4 | cdf:CD630_01790 | -
rxn38046_c: AS | H2O + ATP + L-Aspartate + L-Glutamine → PPi + AMP + L-Glutamate + 2 H+ + L-Asparagine | cytosol | 6.3.5.4 | cdc:CD196_0376 or cdf:CD630_16320 | -
rxn30618_c: ASNN | L-Asparagine + H2O → NH3 + L-Aspartate | cytosol | 3.5.1.1, 3.5.1.38 | hht:F506_08165 or oan:Oant_0630 or cdf:CD630_25160 or lec:LGMK_02530 | -
rxn00348_c: Aspartate Racemase | L-Aspartate ⇌ D-Aspartate | cytosol | 5.1.1.13 | cdc:CD196_1898 or cdf:CD630_22540 | -
rxn00347_c: L-Aspartate ammonia-lyase | L-Aspartate ⇌ NH3 + Fumarate | cytosol | 3.5.1.38, 4.3.1.1 | nev:NTE_00759 or slr:L21SP2_1966 or caby:Cabys_2095 | -
rxn27716_c: 2-(Nomega-L-arginino)succinate arginine-lyase (fumarate-forming) | L-Argininosuccinate ⇌ L-Arginine + Fumarate | cytosol | 4.3.2.1 | cdf:CD630_25000 | -
rxn00279_c: L-Aspartate 4-Carboxy-Lyase (L-Alanine-Forming) | L-Aspartate + H+ → CO2 + L-Alanine | cytosol | 4.1.1.12 | cdc:CD196_2360 | -
rxn32557_c: Alanine--Glyoxylate Aminotransferase | L-Alanine + Glyoxalate ⇌ Pyruvate + Glycine | cytosol | 2.6.1.44 | pcl:Pcal_1612 or cex:CSE_12940 | -
rxn00278_c: L-Alanine:NAD+ oxidoreductase (deaminating) | H2O + NAD + L-Alanine ⇌ NADH + NH3 + Pyruvate + H+ | cytosol | 1.4.1.1 | meq:MSWHS_0874 | -
rxn00340_c: L-Aspartate:ammonia ligase (AMP-forming) | ATP + NH3 + L-Aspartate → PPi + AMP + 2 H+ + L-Asparagine | cytosol | 6.3.1.1, 6.3.5.4 | cdf:CD630_26950 | -
rxn27717_c: ARGSS | ATP + L-Aspartate + Citrulline → PPi + AMP + 2 H+ + L-Argininosuccinate | cytosol | 6.3.4.5 | cdf:CD630_17850 | -
rxn32053_c: L-ASPARTATE-OXIDASE-RXN | H2O + O2 + L-Aspartate → NH3 + H2O2 + Oxaloacetate | cytosol | 1.4.3.16, 1.4.3.2 | cdf:CD630_23710 | -

Genes: haxi:HAALTHF_04080n, cdc:CD196_3382, cdf:CD630_35890, cdf:CD630_05580, hht:F506_08165, ctc:CTC_01706, cdf:CD630_35880, cdc:CD196_3383, cdf:CD630_13430, phx:KGNDJEFE_01414, fva:FV113G1_09890, rev:HUE57_11660, cdc:CD196_1409, mbj:KQ51_01037, cdc:CD196_1898, cdf:CD630_22540, cdc:CD196_0132, lsp:Bsph_1258, tsi:TSIB_0417, cdf:CD630_25000, pcl:Pcal_1612, cex:CSE_12940, nev:NTE_00759, slr:L21SP2_1966, caby:Cabys_2095, cdc:CD196_2360, cdc:CD196_2579, cdc:CD196_0444, oan:Oant_0630, cdf:CD630_25160, lec:LGMK_02530, cdc:CD196_0376, cdf:CD630_16320, meq:MSWHS_0874, cdf:CD630_21580, cdf:CD630_26950, cdf:CD630_17850, cdf:CD630_23710, cdf:CD630_01790